Ubiquinone and other terpenoid-quinone biosynthesis in Lacticaseibacillus casei UW4
Subsystem of Lactobacillus casei UW4 (Tjmoutinho/Lactobacillus), a genome-scale metabolic model of Lacticaseibacillus casei UW4. It holds 7 reactions and 5 genes.
The model file names no subsystems; reactions are grouped by the subsystem or pathway that their identifiers have in BiGG, VMH, KEGG or MetaCyc, so a group may be only a fragment of its pathway.

- 2-Oxoglutarate + L-Tyrosine <-> L-Glutamate + p-hydroxyphenylpyruvate in the cytosol. L-Tyrosine:2-oxoglutarate aminotransferase (EC 2.6.1.1, 2.6.1.5, 2.6.1.57), encoded by 1051661_._3_._peg_._1432 or (1051661_._3_._peg_._2085 or 1051661_._3_._peg_._759) or (1051661_._3_._peg_._1369 or 1051661_._3_._peg_._1379).
- S-Adenosyl-L-methionine + 2-Octaprenyl-6-hydroxyphenol -> S-Adenosyl-homocysteine + H+ + 2-Octaprenyl-6-methoxyphenol in the cytosol. S-adenosyl-L-methionine:3-(all-trans-octaprenyl)benzene-1,2-diol 2-O-methyltransferase (EC 2.1.1.222), no gene assigned.
- S-Adenosyl-L-methionine + 2-Octaprenyl-6-methoxy-1,4-benzoquinone -> S-Adenosyl-homocysteine + H+ + 2-Octaprenyl-3-methyl-6-methoxy-1,4-benzoquinone in the cytosol. rxn03397_c (EC 2.1.1.201), no gene assigned.
- NADPH + O2 + H+ + 2-Octaprenyl-3-methyl-6-methoxy-1,4-benzoquinone -> H2O + NADP + 2-Octaprenyl-3-methyl-5-hydroxy-6-methoxy-1,4-benzoquinone in the cytosol. 2-Octaprenyl-3-methyl-6-methoxy-1,4-benzoquinone ,NADPH2:oxygen oxidoreductase (EC 1.14.13.-), no gene assigned.
- S-Adenosyl-L-methionine + 2-Octaprenyl-3-methyl-5-hydroxy-6-methoxy-1,4-benzoquinone -> S-Adenosyl-homocysteine + H+ + Ubiquinone-8 in the cytosol. 3-demethylubiquinone-9 3-o-methyltransferase (EC 2.1.1.64), no gene assigned.
- 4-Hydroxybenzoate + Farnesylfarnesylgeraniol -> PPi + H+ + 3-Octaprenyl-4-hydroxybenzoate in the cytosol. all-trans-octaprenyl-diphosphate:4-hydroxybenzoate 3-octaprenyltransferase (EC 2.5.1.-, 2.5.1.39), no gene assigned.
- H+ + 3-Octaprenyl-4-hydroxybenzoate -> CO2 + 2-Octaprenylphenol in the cytosol. 3-octaprenyl-4-hydroxybenzoate carboxy-lyase (EC 4.1.1.-), no gene assigned.